Aminobenzoate degradation in Escherichia coli 2729250
Subsystem of AGORA2 Escherichia coli 2729250, a genome-scale metabolic model of Escherichia coli 2729250, version 2.01. It holds 6 reactions and 9 genes.

- 4-hydroxybenzoate + H+ ⇌ CO2 + Phenol in the cytosol. 4 hydroxybenzoate carboxy lyase phenol forming, encoded by EC2729250_RS23115.
- 4-nitrophenyl phosphate(2-) + H2O → H+ + phosphate + 4-Hydroxynitrobenzene, p-Nitrophenol in the cytosol. 4-Nitrophenyl phosphate phosphohydrolase (EC 3.1.3.1, 3.1.3.2, 3.1.3.41), encoded by (WP_000814412.1 or EC2729250_RS01870) or (WP_000985541.1 or WP_000114234.1).
- anthranilate + ATP ⇌ N-Adenylylanthranilate + Diphosphate in the cytosol. ATP:anthranilate N-adenylyltransferase, encoded by EC2729250_RS00810.
- 4-Aminobenzoate + 2 H+ + NADPH + O2 → 4-Aminophenol + CO2 + H2O + NADP+ in the cytosol. 4-aminobenzoate,NADPH:oxygen oxidoreductase (1-hydroxylating, decarboxylating), encoded by WP_001175460.1 or EC2729250_RS24360.
- 4-Aminobenzoate + 2 H+ + NADH + O2 → 4-Aminophenol + CO2 + H2O + NAD+ in the cytosol. 4-aminobenzoate,NADH:oxygen oxidoreductase (1-hydroxylating, decarboxylating), encoded by EC2729250_RS24360 or WP_001175460.1.
- Benzamide + H2O → benzoate + Ammonium in the cytosol. Acylamide aminohydrolase (EC 3.5.1.4), encoded by EC2729250_RS01235.

Genes: EC2729250_RS23115, WP_000814412.1, EC2729250_RS01870, WP_000985541.1, WP_000114234.1, EC2729250_RS00810, WP_001175460.1, EC2729250_RS24360, EC2729250_RS01235